bin_19_unicycler (gzampieri/coco_paper): Purine and Pyrimidine Biosynthesis
Organism: an organism or community that the file does not name
22 reactions and 19 genes.
The model file names no subsystems; reactions are grouped by the subsystem or pathway that their identifiers have in BiGG, VMH, KEGG or MetaCyc, so a group may be only a fragment of its pathway.

1. Adenylosuccinate synthase (ADSS), EC 6.3.4.4
   L-Aspartate + GTP + IMP → N6-(1,2-Dicarboxyethyl)-AMP + GDP + 2 H+ + Phosphate  (cytosol)
   Genes: bin_19_unicycler__18_30

2. Adenylsuccinate lyase (ADSL1r), EC 4.3.2.2
   N6-(1,2-Dicarboxyethyl)-AMP ⇌ AMP + Fumarate  (cytosol)
   Genes: bin_19_unicycler__15_23

3. Adenylosuccinate lyase (ADSL2r), EC 4.3.2.2
   (S)-2-[5-Amino-1-(5-phospho-D-ribosyl)imidazole-4-carboxamido]succinate ⇌ 5-Amino-1-(5-Phospho-D-ribosyl)imidazole-4-carboxamide + Fumarate  (cytosol)
   Genes: bin_19_unicycler__15_23

4. Phosphoribosylaminoimidazolecarboxamide formyltransferase (AICART), EC 2.1.2.3
   10-Formyltetrahydrofolate + 5-Amino-1-(5-Phospho-D-ribosyl)imidazole-4-carboxamide ⇌ 5-Formamido-1-(5-phospho-D-ribosyl)imidazole-4-carboxamide + 5,6,7,8-Tetrahydrofolate  (cytosol)
   Genes: bin_19_unicycler__6_15

5. IMP cyclohydrolase (IMPC), EC 3.5.4.10
   H2O + IMP ⇌ 5-Formamido-1-(5-phospho-D-ribosyl)imidazole-4-carboxamide  (cytosol)
   Genes: bin_19_unicycler__6_15

6. Phosphoribosylglycinamide formyltransferase (GARFT), EC 2.1.2.2
   10-Formyltetrahydrofolate + N1-(5-Phospho-D-ribosyl)glycinamide ⇌ N2-Formyl-N1-(5-phospho-D-ribosyl)glycinamide + H+ + 5,6,7,8-Tetrahydrofolate  (cytosol)
   Genes: bin_19_unicycler__29_8

7. Phosphoribosylformylglycinamidine synthase (PRFGS), EC 6.3.5.3
   ATP + N2-Formyl-N1-(5-phospho-D-ribosyl)glycinamide + L-Glutamine + H2O → ADP + 2-(Formamido)-N1-(5-phospho-D-ribosyl)acetamidine + L-Glutamate + H+ + Phosphate  (cytosol)
   Genes: bin_19_unicycler__11_24

8. Phosphoribosylaminoimidazole synthase (PRAIS), EC 6.3.3.1
   ATP + 2-(Formamido)-N1-(5-phospho-D-ribosyl)acetamidine → ADP + 5-amino-1-(5-phospho-D-ribosyl)imidazole + 2 H+ + Phosphate  (cytosol)
   Genes: bin_19_unicycler__5_32 or bin_19_unicycler__7_34

9. Aspartate carbamoyltransferase (ASPCT), EC 2.1.3.2
   L-Aspartate + Carbamoyl phosphate → N-Carbamoyl-L-aspartate + H+ + Phosphate  (cytosol)
   Genes: bin_19_unicycler__58_6 or (bin_19_unicycler__58_5 and bin_19_unicycler__58_6)

10. Dihydroorotase (DHORTS), EC 3.5.2.3
   (S)-Dihydroorotate + H2O ⇌ N-Carbamoyl-L-aspartate + H+  (cytosol)
   Genes: bin_19_unicycler__6_54

11. CTP synthase (glutamine) (CTPS2), EC 6.3.4.2
   ATP + L-Glutamine + H2O + UTP → ADP + CTP + L-Glutamate + 2 H+ + Phosphate  (cytosol)
   Genes: bin_19_unicycler__1_58

12. Dihydroorotic acid (menaquinone-8) (DHORD5)
   (S)-Dihydroorotate + Menaquinone 8 → Menaquinol 8 + Orotate  (cytosol)
   Genes: bin_19_unicycler__1_54 and bin_19_unicycler__1_55

13. Orotate phosphoribosyltransferase (ORPT), EC 2.4.2.10
   Orotidine 5'-phosphate + Diphosphate ⇌ Orotate + 5-Phospho-alpha-D-ribose 1-diphosphate  (cytosol)
   Genes: bin_19_unicycler__9_35

14. Glutamine phosphoribosyldiphosphate amidotransferase (GLUPRT), EC 2.4.2.14
   L-Glutamine + H2O + 5-Phospho-alpha-D-ribose 1-diphosphate → L-Glutamate + Diphosphate + 5-Phospho-beta-D-ribosylamine  (cytosol)
   Genes: bin_19_unicycler__2_41

15. Phosphoribosylglycinamide synthase (PRAGSr), EC 6.3.4.13
   ATP + Glycine + 5-Phospho-beta-D-ribosylamine ⇌ ADP + N1-(5-Phospho-D-ribosyl)glycinamide + H+ + Phosphate  (cytosol)
   Genes: bin_19_unicycler__7_34

16. Dihydoorotic acid dehydrogenase  irreversible (DHORDi), EC 1.3.99.11
   (S)-Dihydroorotate + O2 → Hydrogen peroxide + Orotate  (cytosol)
   Genes: bin_19_unicycler__1_54 and bin_19_unicycler__1_55

17. IMP dehydrogenase (IMPD), EC 1.1.1.205
   H2O + IMP + Nicotinamide adenine dinucleotide → H+ + Nicotinamide adenine dinucleotide - reduced + Xanthosine 5'-phosphate  (cytosol)
   Genes: bin_19_unicycler__41_6

18. GMP synthase (GMPS), EC 6.3.5.2
   ATP + Ammonium + Xanthosine 5'-phosphate → AMP + GMP + 2 H+ + Diphosphate  (cytosol)
   Genes: bin_19_unicycler__24_4

19. Guanylate kinase  GMPdATP (GK2), EC 2.7.4.8
   DATP + GMP ⇌ DADP + GDP  (cytosol)
   Genes: bin_19_unicycler__28_14

20. GMP synthase (GMPS2), EC 6.3.5.2
   ATP + L-Glutamine + H2O + Xanthosine 5'-phosphate → AMP + L-Glutamate + GMP + 2 H+ + Diphosphate  (cytosol)
   Genes: bin_19_unicycler__24_4

21. Orotidine-5'-phosphate decarboxylase (OMPDC), EC 4.1.1.23
   H+ + Orotidine 5'-phosphate → CO2 + UMP  (cytosol)
   Genes: bin_19_unicycler__9_24

22. Phosphoribosylaminoimidazolesuccinocarboxamide synthase (PRASCSi), EC 6.3.2.6
   5-amino-1-(5-phospho-D-ribosyl)imidazole-4-carboxylate + L-Aspartate + ATP → (S)-2-[5-Amino-1-(5-phospho-D-ribosyl)imidazole-4-carboxamido]succinate + ADP + H+ + Phosphate  (cytosol)